One subsystem of miBC2022_Pumilibacter_muris_CLA_AA_M08-draft (thh32/MiMiC2), a genome-scale metabolic model of an organism or community that the file does not name: 39 reactions and 9 genes.

1. ATP:pyruvate 2-O-phosphotransferase, EC 2.7.1.40
   H+ + ADP + Phosphoenolpyruvate => Pyruvate + ATP  (cytosol)
   Genes: NODE_2_length_407529_cov_358.911617_138719_137304

2. ATP:D-glucose 6-phosphotransferase, EC 2.7.1.1, 2.7.1.2
   ATP + D-Glucose => H+ + ADP + D-glucose-6-phosphate  (cytosol)

3. D-glucose-6-phosphate aldose-ketose-isomerase, EC 5.3.1.9
   D-glucose-6-phosphate <=> D-fructose-6-phosphate  (cytosol)
   Genes: NODE_1_length_542186_cov_348.989008_220667_221995

4. ATP:D-fructose-6-phosphate 1-phosphotransferase, EC 2.7.1.11
   ATP + D-fructose-6-phosphate => H+ + ADP + D-fructose-1,6-bisphosphate  (cytosol)
   Genes: NODE_4_length_220726_cov_371.739609_54558_53500 or NODE_6_length_177743_cov_364.781247_169239_170195

5. D-fructose-1,6-bisphosphate D-glyceraldehyde-3-phosphate-lyase (glycerone-phosphate-forming), EC 4.1.2.13, 4.1.2.7
   D-fructose-1,6-bisphosphate <=> Glycerone-phosphate + Glyceraldehyde3-phosphate  (cytosol)
   Genes: NODE_8_length_80376_cov_360.913262_5376_6293

6. D-glyceraldehyde-3-phosphate aldose-ketose-isomerase, EC 5.3.1.1
   Glyceraldehyde3-phosphate <=> Glycerone-phosphate  (cytosol)
   Genes: NODE_4_length_220726_cov_371.739609_9957_9214

7. Sedoheptulose 1,7-bisphosphate D-glyceraldehyde-3-phosphate-lyase, EC 4.1.2.13, 4.1.2.7
   Sedoheptulose 1,7-bisphosphate <=> Glycerone-phosphate + D-Erythrose4-phosphate  (cytosol)
   Genes: NODE_8_length_80376_cov_360.913262_5376_6293

8. D-Fructose 1-phosphate D-glyceraldehyde-3-phosphate-lyase, EC 4.1.2.13, 4.1.2.7
   D-fructose-1-phosphate <=> Glycerone-phosphate + D-Glyceraldehyde  (cytosol)
   Genes: NODE_8_length_80376_cov_360.913262_5376_6293

9. beta-D-fructose-1,6-bisphosphate D-glyceraldehyde-3-phosphate-lyase (glycerone-phosphate-forming), EC 4.1.2.13, 4.1.2.7
   1,6-di-O-phosphonato-beta-D-fructofuranose <=> Glycerone-phosphate + Glyceraldehyde3-phosphate  (cytosol)
   Genes: NODE_8_length_80376_cov_360.913262_5376_6293

10. D-Glyceraldehyde-3-phosphate:NAD+ oxidoreductase(phosphorylating), EC 1.2.1.12
   Phosphate + NAD + Glyceraldehyde3-phosphate <=> H+ + NADH + 1,3-Bisphospho-D-glycerate  (cytosol)
   Genes: NODE_8_length_80376_cov_360.913262_2743_1754

11. ATP:3-phospho-D-glycerate 1-phosphotransferase, EC 2.7.2.3
   ATP + 3-Phosphoglycerate <=> ADP + 1,3-Bisphospho-D-glycerate  (cytosol)
   Genes: NODE_1_length_542186_cov_348.989008_223081_224382

12. CTP:D-fructose-6-phosphate 1-phosphotransferase, EC 2.7.1.11
   CTP + D-fructose-6-phosphate => H+ + CDP + D-fructose-1,6-bisphosphate  (cytosol)
   Genes: NODE_4_length_220726_cov_371.739609_54558_53500 or NODE_6_length_177743_cov_364.781247_169239_170195

13. CTP:pyruvate 2-O-phosphotransferase, EC 2.7.1.40
   H+ + Phosphoenolpyruvate + CDP => Pyruvate + CTP  (cytosol)
   Genes: NODE_2_length_407529_cov_358.911617_138719_137304

14. CTP:Sedoheptulose 7-phosphate 1-phosphotransferase, EC 2.7.1.11
   CTP + Sedoheptulose7-phosphate => H+ + CDP + Sedoheptulose 1,7-bisphosphate  (cytosol)
   Genes: NODE_4_length_220726_cov_371.739609_54558_53500 or NODE_6_length_177743_cov_364.781247_169239_170195

15. CTP:D-Tagatose 6-phosphate 1-phosphotransferase, EC 2.7.1.11
   CTP + D-Tagatose 6-phosphate => H+ + CDP + D-Tagatose 1,6-biphosphate  (cytosol)
   Genes: NODE_4_length_220726_cov_371.739609_54558_53500 or NODE_6_length_177743_cov_364.781247_169239_170195

16. CTP:D-fructose-6-phosphate 1-phosphotransferase, EC 2.7.1.11
   CTP + 6-O-phosphonato-beta-D-fructofuranose => H+ + CDP + 1,6-di-O-phosphonato-beta-D-fructofuranose  (cytosol)
   Genes: NODE_4_length_220726_cov_371.739609_54558_53500 or NODE_6_length_177743_cov_364.781247_169239_170195

17. UTP:D-fructose-6-phosphate 1-phosphotransferase, EC 2.7.1.11
   UTP + D-fructose-6-phosphate => H+ + UDP + D-fructose-1,6-bisphosphate  (cytosol)
   Genes: NODE_4_length_220726_cov_371.739609_54558_53500 or NODE_6_length_177743_cov_364.781247_169239_170195

18. ITP:D-fructose-6-phosphate 1-phosphotransferase, EC 2.7.1.11
   ITP + D-fructose-6-phosphate => H+ + IDP + D-fructose-1,6-bisphosphate  (cytosol)
   Genes: NODE_4_length_220726_cov_371.739609_54558_53500 or NODE_6_length_177743_cov_364.781247_169239_170195

19. ITP:pyruvate 2-O-phosphotransferase, EC 2.7.1.40
   H+ + Phosphoenolpyruvate + IDP => Pyruvate + ITP  (cytosol)
   Genes: NODE_2_length_407529_cov_358.911617_138719_137304

20. ITP:Sedoheptulose 7-phosphate 1-phosphotransferase, EC 2.7.1.11
   ITP + Sedoheptulose7-phosphate => H+ + IDP + Sedoheptulose 1,7-bisphosphate  (cytosol)
   Genes: NODE_4_length_220726_cov_371.739609_54558_53500 or NODE_6_length_177743_cov_364.781247_169239_170195

21. ITP:D-Tagatose 6-phosphate 1-phosphotransferase, EC 2.7.1.11
   ITP + D-Tagatose 6-phosphate => H+ + IDP + D-Tagatose 1,6-biphosphate  (cytosol)
   Genes: NODE_4_length_220726_cov_371.739609_54558_53500 or NODE_6_length_177743_cov_364.781247_169239_170195

22. ITP:D-fructose-6-phosphate 1-phosphotransferase, EC 2.7.1.11
   ITP + 6-O-phosphonato-beta-D-fructofuranose => H+ + IDP + 1,6-di-O-phosphonato-beta-D-fructofuranose  (cytosol)
   Genes: NODE_4_length_220726_cov_371.739609_54558_53500 or NODE_6_length_177743_cov_364.781247_169239_170195

23. beta-D-Glucose 6-phosphate ketol-isomerase, EC 5.3.1.9
   beta-D-Glucose 6-phosphate <=> D-fructose-6-phosphate  (cytosol)
   Genes: NODE_1_length_542186_cov_348.989008_220667_221995

24. alpha-D-Glucose 6-phosphate ketol-isomerase, EC 5.3.1.9
   D-glucose-6-phosphate <=> beta-D-Glucose 6-phosphate  (cytosol)
   Genes: NODE_1_length_542186_cov_348.989008_220667_221995

25. GTP:pyruvate 2-O-phosphotransferase, EC 2.7.1.40
   H+ + Phosphoenolpyruvate + GDP => Pyruvate + GTP  (cytosol)
   Genes: NODE_2_length_407529_cov_358.911617_138719_137304

26. UTP:pyruvate 2-O-phosphotransferase, EC 2.7.1.40
   H+ + UDP + Phosphoenolpyruvate => Pyruvate + UTP  (cytosol)
   Genes: NODE_2_length_407529_cov_358.911617_138719_137304

27. UTP:Sedoheptulose 7-phosphate 1-phosphotransferase, EC 2.7.1.11
   UTP + Sedoheptulose7-phosphate => H+ + UDP + Sedoheptulose 1,7-bisphosphate  (cytosol)
   Genes: NODE_4_length_220726_cov_371.739609_54558_53500 or NODE_6_length_177743_cov_364.781247_169239_170195

28. UTP:D-Tagatose 6-phosphate 1-phosphotransferase, EC 2.7.1.11
   UTP + D-Tagatose 6-phosphate => H+ + UDP + D-Tagatose 1,6-biphosphate  (cytosol)
   Genes: NODE_4_length_220726_cov_371.739609_54558_53500 or NODE_6_length_177743_cov_364.781247_169239_170195

29. UTP:D-fructose-6-phosphate 1-phosphotransferase, EC 2.7.1.11
   UTP + 6-O-phosphonato-beta-D-fructofuranose => H+ + UDP + 1,6-di-O-phosphonato-beta-D-fructofuranose  (cytosol)
   Genes: NODE_4_length_220726_cov_371.739609_54558_53500 or NODE_6_length_177743_cov_364.781247_169239_170195

30. dATP:pyruvate 2-O-phosphotransferase, EC 2.7.1.40
   H+ + Phosphoenolpyruvate + dADP => Pyruvate + dATP  (cytosol)
   Genes: NODE_2_length_407529_cov_358.911617_138719_137304

31. 2-Phospho-D-glycerate 2,3-phosphomutase, EC 5.4.2.12
   2-Phospho-D-glycerate <=> 3-Phosphoglycerate  (cytosol)
   Genes: NODE_4_length_220726_cov_371.739609_9141_7648

32. ATP:beta-D-glucose 6-phosphotransferase, EC 2.7.1.1, 2.7.1.2
   beta-D-Glucose + ATP => H+ + ADP + beta-D-Glucose 6-phosphate  (cytosol)

33. ATP:Sedoheptulose 7-phosphate 1-phosphotransferase, EC 2.7.1.11
   ATP + Sedoheptulose7-phosphate => H+ + ADP + Sedoheptulose 1,7-bisphosphate  (cytosol)
   Genes: NODE_4_length_220726_cov_371.739609_54558_53500 or NODE_6_length_177743_cov_364.781247_169239_170195

34. dGTP:pyruvate 2-O-phosphotransferase, EC 2.7.1.40
   H+ + Phosphoenolpyruvate + dGDP => Pyruvate + dGTP  (cytosol)
   Genes: NODE_2_length_407529_cov_358.911617_138719_137304

35. NTP:pyruvate O2-phosphotransferase, EC 2.7.1.40
   H+ + Phosphoenolpyruvate + NDP => Pyruvate + NTP  (cytosol)
   Genes: NODE_2_length_407529_cov_358.911617_138719_137304

36. ATP:D-tagatose-6-phosphate 1-phosphotransferase, EC 2.7.1.11
   ATP + D-Tagatose 6-phosphate => H+ + ADP + D-Tagatose 1,6-biphosphate  (cytosol)
   Genes: NODE_4_length_220726_cov_371.739609_54558_53500 or NODE_6_length_177743_cov_364.781247_169239_170195

37. ATP:alpha-D-glucose 6-phosphotransferase, EC 2.7.1.1, 2.7.1.2
   ATP + ALPHA-D-GLUCOSE => H+ + ADP + 6-O-phosphonato-alpha-D-glucopyranose  (cytosol)

38. alpha-D-Glucose 6-phosphate ketol-isomerase, EC 5.3.1.9
   6-O-phosphonato-alpha-D-glucopyranose <=> 6-O-phosphonato-beta-D-fructofuranose  (cytosol)
   Genes: NODE_1_length_542186_cov_348.989008_220667_221995

39. ATP:D-fructose-6-phosphate 1-phosphotransferase, EC 2.7.1.11
   ATP + 6-O-phosphonato-beta-D-fructofuranose => H+ + ADP + 1,6-di-O-phosphonato-beta-D-fructofuranose  (cytosol)
   Genes: NODE_4_length_220726_cov_371.739609_54558_53500 or NODE_6_length_177743_cov_364.781247_169239_170195

Genes: NODE_2_length_407529_cov_358.911617_138719_137304, NODE_4_length_220726_cov_371.739609_54558_53500, NODE_6_length_177743_cov_364.781247_169239_170195, NODE_1_length_542186_cov_348.989008_220667_221995, NODE_4_length_220726_cov_371.739609_9957_9214, NODE_8_length_80376_cov_360.913262_2743_1754, NODE_8_length_80376_cov_360.913262_5376_6293, NODE_1_length_542186_cov_348.989008_223081_224382, NODE_4_length_220726_cov_371.739609_9141_7648

Subsystem: glycolysis III (from glucose)